Glycine, serine and threonine metabolism in Aliivibrio salmonicida
Subsystem of Aliivibrio_salmonicida_A_A25_bc69__testmultiplegenomes_RAST_fbamodel_SEED_model (TheMEMOLab/SalmonMicrobialGenomeAtlas_SMGA), a genome-scale metabolic model of Aliivibrio salmonicida. It holds 28 reactions and 38 genes.
The model file names no subsystems; reactions are grouped by the subsystem or pathway that their identifiers have in BiGG, VMH, KEGG or MetaCyc, so a group may be only a fragment of its pathway.

1. ATP:L-aspartate 4-phosphotransferase (rxn00337_c0), EC 2.7.2.4
   ATP + L-Aspartate <-> ADP + 4-Phospho-L-aspartate  (cytosol_0)
   Genes: Aliivibrio_salmonicida_A_A25_bc69__testmultiplegenomes.RAST.CDS.3817 or (Aliivibrio_salmonicida_A_A25_bc69__testmultiplegenomes.RAST.CDS.524 or Aliivibrio_salmonicida_A_A25_bc69__testmultiplegenomes.RAST.CDS.319 or Aliivibrio_salmonicida_A_A25_bc69__testmultiplegenomes.RAST.CDS.2403 or Aliivibrio_salmonicida_A_A25_bc69__testmultiplegenomes.RAST.CDS.2550)

2. L-Aspartate-4-semialdehyde:NADP+ oxidoreductase (phosphorylating) (rxn01643_c0), EC 1.2.1.11
   NADPH + H+ + 4-Phospho-L-aspartate -> NADP + Phosphate + L-Aspartate4-semialdehyde  (cytosol_0)
   Genes: Aliivibrio_salmonicida_A_A25_bc69__testmultiplegenomes.RAST.CDS.929 or Aliivibrio_salmonicida_A_A25_bc69__testmultiplegenomes.RAST.CDS.880

3. L-Homoserine:NAD+ oxidoreductase (rxn01301_c0), EC 1.1.1.3
   NAD + L-Homoserine <-> NADH + H+ + L-Aspartate4-semialdehyde  (cytosol_0)
   Genes: Aliivibrio_salmonicida_A_A25_bc69__testmultiplegenomes.RAST.CDS.2403 or Aliivibrio_salmonicida_A_A25_bc69__testmultiplegenomes.RAST.CDS.2550

4. L-Homoserine:NADP+ oxidoreductase (rxn01302_c0), EC 1.1.1.3
   NADP + L-Homoserine <-> NADPH + H+ + L-Aspartate4-semialdehyde  (cytosol_0)
   Genes: Aliivibrio_salmonicida_A_A25_bc69__testmultiplegenomes.RAST.CDS.2403 or Aliivibrio_salmonicida_A_A25_bc69__testmultiplegenomes.RAST.CDS.2550

5. ATP:(R)-glycerate 3-phosphotransferase (rxn01102_c0), EC 2.7.1.31
   ATP + Glycerate -> ADP + H+ + 3-Phosphoglycerate  (cytosol_0)
   Genes: Aliivibrio_salmonicida_A_A25_bc69__testmultiplegenomes.RAST.CDS.2444

6. 3-Phospho-D-glycerate:NAD+ 2-oxidoreductase (rxn01101_c0), EC 1.1.1.95
   NAD + 3-Phosphoglycerate <-> NADH + H+ + 3-Phosphonooxypyruvate  (cytosol_0)
   Genes: Aliivibrio_salmonicida_A_A25_bc69__testmultiplegenomes.RAST.CDS.2390

7. 3-Phosphoserine:2-oxoglutarate aminotransferase (rxn02914_c0), EC 2.6.1.52
   2-Oxoglutarate + phosphoserine <-> L-Glutamate + 3-Phosphonooxypyruvate  (cytosol_0)
   Genes: Aliivibrio_salmonicida_A_A25_bc69__testmultiplegenomes.RAST.CDS.1965 or Aliivibrio_salmonicida_A_A25_bc69__testmultiplegenomes.RAST.CDS.1921

8. Aminoacetone:oxygen oxidoreductase(deaminating)(flavin-containing) (rxn01833_c0), EC 1.4.3.21, 1.4.3.4
   H2O + O2 + Aminoacetone -> NH3 + H2O2 + 2-Oxopropanal  (cytosol_0)
   Genes: Aliivibrio_salmonicida_A_A25_bc69__testmultiplegenomes.RAST.CDS.2893

9. ATP:L-homoserine O-phosphotransferase (rxn01300_c0), EC 2.7.1.39
   ATP + L-Homoserine -> ADP + H+ + O-Phospho-L-homoserine  (cytosol_0)
   Genes: Aliivibrio_salmonicida_A_A25_bc69__testmultiplegenomes.RAST.CDS.2402

10. O phospho L homoserine phosphate lyase adding waterL threonine forming (rxn01069_c0), EC 4.2.3.1, 4.2.99.2
   H2O + O-Phospho-L-homoserine -> Phosphate + L-Threonine  (cytosol_0)
   Genes: Aliivibrio_salmonicida_A_A25_bc69__testmultiplegenomes.RAST.CDS.2401

11. L threonine ammonia lyase 2 oxobutanoate forming (rxn00737_c0), EC 4.3.1.19
   L-Threonine -> NH3 + 2-Oxobutyrate  (cytosol_0)
   Genes: Aliivibrio_salmonicida_A_A25_bc69__testmultiplegenomes.RAST.CDS.2831

12. L-Threonine:NAD+ oxidoreductase (rxn01068_c0), EC 1.1.1.103
   NAD + L-Threonine <-> NADH + H+ + L-2-Amino-acetoacetate  (cytosol_0)
   Genes: Aliivibrio_salmonicida_A_A25_bc69__testmultiplegenomes.RAST.CDS.2932

13. L threonine acetaldehyde lyase glycine forming (rxn00541_c0), EC 4.1.2.5
   L-Threonine <-> Glycine + Acetaldehyde  (cytosol_0)
   Genes: Aliivibrio_salmonicida_A_A25_bc69__testmultiplegenomes.RAST.CDS.1704 or Aliivibrio_salmonicida_A_A25_bc69__testmultiplegenomes.RAST.CDS.3103

14. 5,10-Methylenetetrahydrofolate:glycine hydroxymethyltransferase (rxn00692_c0), EC 2.1.2.1
   H2O + Glycine + 5-10-Methylenetetrahydrofolate <-> L-Serine + Tetrahydrofolate  (cytosol_0)
   Genes: Aliivibrio_salmonicida_A_A25_bc69__testmultiplegenomes.RAST.CDS.705

15. L-serine ammonia-lyase (rxn00165_c0), EC 4.2.1.13, 4.3.1.17, 4.3.1.19
   L-Serine -> NH3 + Pyruvate  (cytosol_0)
   Genes: ((Aliivibrio_salmonicida_A_A25_bc69__testmultiplegenomes.RAST.CDS.3507 or Aliivibrio_salmonicida_A_A25_bc69__testmultiplegenomes.RAST.CDS.1592) and (Aliivibrio_salmonicida_A_A25_bc69__testmultiplegenomes.RAST.CDS.1592 or Aliivibrio_salmonicida_A_A25_bc69__testmultiplegenomes.RAST.CDS.3507)) or Aliivibrio_salmonicida_A_A25_bc69__testmultiplegenomes.RAST.CDS.2831

16. L-Serine:pyruvate aminotransferase (rxn00422_c0), EC 2.6.1.51
   Pyruvate + L-Serine <-> L-Alanine + Hydroxypyruvate  (cytosol_0)
   Genes: Aliivibrio_salmonicida_A_A25_bc69__testmultiplegenomes.RAST.CDS.320

17. D Glycerate NAD plus 2 oxidoreductase (rxn01011_c0), EC 1.1.1.26, 1.1.1.29, 1.1.1.81
   NAD + Glycerate <-> NADH + H+ + Hydroxypyruvate  (cytosol_0)
   Genes: Aliivibrio_salmonicida_A_A25_bc69__testmultiplegenomes.RAST.CDS.2675

18. L serine hydro lyase adding 1 C indol 3 ylglycerol 3 phosphate L tryptophan and glyceraldehyde 3 phosphate forming (rxn01964_c0), EC 4.2.1.20
   L-Serine + Indoleglycerol phosphate -> H2O + L-Tryptophan + Glyceraldehyde3-phosphate  (cytosol_0)
   Genes: Aliivibrio_salmonicida_A_A25_bc69__testmultiplegenomes.RAST.CDS.1781 and Aliivibrio_salmonicida_A_A25_bc69__testmultiplegenomes.RAST.CDS.1782

19. S aminomethyldihydrolipoylprotein 6S tetrahydrofolate aminomethyltransferase ammonia forming (rxn06600_c0), EC 2.1.2.10
   Tetrahydrofolate + S-Aminomethyldihydrolipoylprotein -> NH3 + 5-10-Methylenetetrahydrofolate + Dihydrolipolprotein  (cytosol_0)
   Genes: Aliivibrio_salmonicida_A_A25_bc69__testmultiplegenomes.RAST.CDS.3288 and Aliivibrio_salmonicida_A_A25_bc69__testmultiplegenomes.RAST.CDS.3290

20. dihydrolipoylprotein:NAD+ oxidoreductase (rxn06493_c0), EC 1.8.1.4
   NAD + Dihydrolipolprotein <-> NADH + H+ + Lipoylprotein  (cytosol_0)
   Genes: Aliivibrio_salmonicida_A_A25_bc69__testmultiplegenomes.RAST.CDS.2583

21. glycine lipoylprotein oxidoreductase decarboxylating and acceptor aminomethylating (rxn06377_c0), EC 1.4.4.2
   Glycine + H+ + Lipoylprotein -> CO2 + S-Aminomethyldihydrolipoylprotein  (cytosol_0)
   Genes: Aliivibrio_salmonicida_A_A25_bc69__testmultiplegenomes.RAST.CDS.3291

22. L-Allothreonine acetaldehyde-lyase (rxn04142_c0), EC 4.1.2.48, 4.1.2.49, 4.1.2.5
   L-Allothreonine <-> Glycine + Acetaldehyde  (cytosol_0)
   Genes: Aliivibrio_salmonicida_A_A25_bc69__testmultiplegenomes.RAST.CDS.3103 or Aliivibrio_salmonicida_A_A25_bc69__testmultiplegenomes.RAST.CDS.1704

23. Acetyl CoA glycine C acetyltransferase (rxn00274_c0), EC 2.3.1.29
   Acetyl-CoA + Glycine -> CoA + L-2-Amino-acetoacetate  (cytosol_0)
   Genes: Aliivibrio_salmonicida_A_A25_bc69__testmultiplegenomes.RAST.CDS.2933

24. Succinyl-CoA:glycine C-succinyl-transferase(decarboxylating) (rxn00599_c0), EC 2.3.1.37
   H+ + Glycine + Succinyl-CoA -> 5-Aminolevulinate + CoA + CO2  (cytosol_0)
   Genes: unknown gene

25. O phospho L serine phosphohydrolase (rxn00420_c0), EC 3.1.3.3
   H2O + phosphoserine -> Phosphate + L-Serine  (cytosol_0)
   Genes: Aliivibrio_salmonicida_A_A25_bc69__testmultiplegenomes.RAST.CDS.511 or Aliivibrio_salmonicida_A_A25_bc69__testmultiplegenomes.RAST.CDS.3836

26. choline dehydrogenase (rxn10770_c0), EC 1.1.1.1
   NAD + Choline <-> NADH + H+ + Betaine aldehyde  (cytosol_0)
   Genes: Aliivibrio_salmonicida_A_A25_bc69__testmultiplegenomes.RAST.CDS.3871 or (Aliivibrio_salmonicida_A_A25_bc69__testmultiplegenomes.RAST.CDS.1580 or Aliivibrio_salmonicida_A_A25_bc69__testmultiplegenomes.RAST.CDS.1683 or Aliivibrio_salmonicida_A_A25_bc69__testmultiplegenomes.RAST.CDS.1682 or Aliivibrio_salmonicida_A_A25_bc69__testmultiplegenomes.RAST.CDS.1901)

27. p-cumic alcohol:NAD+ oxidoreductase (rxn01867_c0), EC 1.2.1.8
   H2O + NAD + Betaine aldehyde -> NADH + 2 H+ + BET  (cytosol_0)
   Genes: Aliivibrio_salmonicida_A_A25_bc69__testmultiplegenomes.RAST.CDS.3872

28. p-Cumic alcohol:NADP+ oxidoreductase (rxn01868_c0), EC 1.2.1.8
   H2O + NADP + Betaine aldehyde -> NADPH + 2 H+ + BET  (cytosol_0)
   Genes: Aliivibrio_salmonicida_A_A25_bc69__testmultiplegenomes.RAST.CDS.3872

Genes: Aliivibrio_salmonicida_A_A25_bc69__testmultiplegenomes.RAST.CDS.2583, Aliivibrio_salmonicida_A_A25_bc69__testmultiplegenomes.RAST.CDS.3872, Aliivibrio_salmonicida_A_A25_bc69__testmultiplegenomes.RAST.CDS.3507, Aliivibrio_salmonicida_A_A25_bc69__testmultiplegenomes.RAST.CDS.1592, Aliivibrio_salmonicida_A_A25_bc69__testmultiplegenomes.RAST.CDS.2831, Aliivibrio_salmonicida_A_A25_bc69__testmultiplegenomes.RAST.CDS.3817, Aliivibrio_salmonicida_A_A25_bc69__testmultiplegenomes.RAST.CDS.524, Aliivibrio_salmonicida_A_A25_bc69__testmultiplegenomes.RAST.CDS.319, Aliivibrio_salmonicida_A_A25_bc69__testmultiplegenomes.RAST.CDS.2403, Aliivibrio_salmonicida_A_A25_bc69__testmultiplegenomes.RAST.CDS.2550, Aliivibrio_salmonicida_A_A25_bc69__testmultiplegenomes.RAST.CDS.2444, Aliivibrio_salmonicida_A_A25_bc69__testmultiplegenomes.RAST.CDS.705, Aliivibrio_salmonicida_A_A25_bc69__testmultiplegenomes.RAST.CDS.2893, Aliivibrio_salmonicida_A_A25_bc69__testmultiplegenomes.RAST.CDS.929, Aliivibrio_salmonicida_A_A25_bc69__testmultiplegenomes.RAST.CDS.880, Aliivibrio_salmonicida_A_A25_bc69__testmultiplegenomes.RAST.CDS.320, Aliivibrio_salmonicida_A_A25_bc69__testmultiplegenomes.RAST.CDS.2402, Aliivibrio_salmonicida_A_A25_bc69__testmultiplegenomes.RAST.CDS.511, Aliivibrio_salmonicida_A_A25_bc69__testmultiplegenomes.RAST.CDS.3836, Aliivibrio_salmonicida_A_A25_bc69__testmultiplegenomes.RAST.CDS.2401, Aliivibrio_salmonicida_A_A25_bc69__testmultiplegenomes.RAST.CDS.3291, Aliivibrio_salmonicida_A_A25_bc69__testmultiplegenomes.RAST.CDS.2390, Aliivibrio_salmonicida_A_A25_bc69__testmultiplegenomes.RAST.CDS.3288, Aliivibrio_salmonicida_A_A25_bc69__testmultiplegenomes.RAST.CDS.3290, Aliivibrio_salmonicida_A_A25_bc69__testmultiplegenomes.RAST.CDS.2932, Aliivibrio_salmonicida_A_A25_bc69__testmultiplegenomes.RAST.CDS.1704, Aliivibrio_salmonicida_A_A25_bc69__testmultiplegenomes.RAST.CDS.3103, Aliivibrio_salmonicida_A_A25_bc69__testmultiplegenomes.RAST.CDS.2675, Aliivibrio_salmonicida_A_A25_bc69__testmultiplegenomes.RAST.CDS.3871, Aliivibrio_salmonicida_A_A25_bc69__testmultiplegenomes.RAST.CDS.1580, Aliivibrio_salmonicida_A_A25_bc69__testmultiplegenomes.RAST.CDS.1683, Aliivibrio_salmonicida_A_A25_bc69__testmultiplegenomes.RAST.CDS.1682, Aliivibrio_salmonicida_A_A25_bc69__testmultiplegenomes.RAST.CDS.1901, Aliivibrio_salmonicida_A_A25_bc69__testmultiplegenomes.RAST.CDS.1781, Aliivibrio_salmonicida_A_A25_bc69__testmultiplegenomes.RAST.CDS.1782, Aliivibrio_salmonicida_A_A25_bc69__testmultiplegenomes.RAST.CDS.2933, Aliivibrio_salmonicida_A_A25_bc69__testmultiplegenomes.RAST.CDS.1965, Aliivibrio_salmonicida_A_A25_bc69__testmultiplegenomes.RAST.CDS.1921